One subsystem of LPlantarum (Anna-cell/mimeco), a genome-scale metabolic model of an organism or community that the file does not name: 11 reactions and 3 genes.

1. ATP:D-glucose 6-phosphotransferase, EC 2.7.1.1, 2.7.1.2
   D-Glucose + ATP → H+ + ADP + D-glucose-6-phosphate  (cytosol)
   Genes: WP_003644304.1

2. alpha-D-Glucose 1-phosphate 1,6-phosphomutase, EC 5.4.2.2, 2.7.5.1
   Glucose-1-phosphate ⇌ D-glucose-6-phosphate  (cytosol)
   Genes: WP_003646085.1

3. D-Ribose 1,5-phosphomutase, EC 5.4.2.2, 2.7.5.1
   Ribose 1-phosphate ⇌ ribose-5-phosphate  (cytosol)
   Genes: WP_003646085.1

4. ATP:beta-D-glucose 6-phosphotransferase, EC 2.7.1.1, 2.7.1.2
   beta-D-Glucose + ATP → H+ + ADP + beta-D-Glucose 6-phosphate  (cytosol)
   Genes: WP_003644304.1

5. alpha-D-glucose 1,6-phosphomutase, EC 5.4.2.2, 2.7.5.1
   Glucose-1-phosphate ⇌ beta-D-Glucose 6-phosphate  (cytosol)
   Genes: WP_003646085.1

6. alpha-D-Hexose 1-phosphate 1,6-phosphomutase, EC 5.4.2.2, 2.7.5.1
   alpha-D-Hexose 1-phosphate ⇌ alpha-D-Hexose 6-phosphate  (cytosol)
   Genes: WP_003646085.1

7. 1,4-alpha-D-Glucan:orthophosphate alpha-D-glucosyltransferase, EC 2.4.1.1
   Phosphate + Starch → Glucose-1-phosphate + Amylose  (cytosol)
   Genes: WP_003643612.1

8. glycogen phosphorylase, EC 2.4.1.1
   Phosphate + branching glycogen ⇌ Glucose-1-phosphate + glycogen(n-1)branch  (cytosol)
   Genes: WP_003643612.1

9. D-Ribose 1,5-phosphomutase, EC 5.4.2.2, 2.7.5.1
   Ribose 1-phosphate ⇌ alpha-D-Ribose 5-phosphate  (cytosol)
   Genes: WP_003646085.1

10. ATP:alpha-D-glucose 6-phosphotransferase, EC 2.7.1.1, 2.7.1.2
   ATP + ALPHA-D-GLUCOSE → H+ + ADP + 6-O-phosphonato-alpha-D-glucopyranose  (cytosol)
   Genes: WP_003644304.1

11. R06185, EC 2.4.1.1
   Phosphate + Dextrin → Glucose-1-phosphate + Amylose  (cytosol)
   Genes: WP_003643612.1

Genes: WP_003644304.1, WP_003646085.1, WP_003643612.1

Subsystem: glycogen degradation II